Sulfur cycle - Rhodoferax saidenbachensis
KEGG pathway rsb01320
Organism: Rhodoferax saidenbachensis (Prokaryotes > Bacteria > Betaproteobacteria > Rhodoferax)
Derived from the reference map by orthology, which does not show that the pathway is active here.
Only part of this genome's gene assignments is listed here.
Class: Pathway map

Sulfur is one of the six most common chemical elements CHNOPS that constitute living organisms. This map shows a biogeochemical cycle of sulfur compounds and how different microorganisms are responsible for chemical transformations under different environments including atmospheric, hydrospheric and lithospheric environments. Details of chemical reactions and responsible enzymes are shown in map00920 for Sulfur metabolism. Here chemical transformations are represented by KEGG modules, including sulfur reduction from elemental sulfur to hydrogen sulfide by sulfur-reducing bacteria and archaea, sulfide oxidation from hydrogen sulfide to elemental sulfur by sulfur-oxidizing phototrophs, sulfur oxidataion from thiosulfate to sulfate by sulfur-oxidizing chemotrophs, dissimilatory sulfate reduction by sulfate-reducing bacteria and archaea, and assimilatory sulfate reduction by both prokaryotes and eukaryotes excluding animals.

## Reactions
  Sulfate => Adenylyl sulfate. ATP + Sulfate <=> Diphosphate + Adenylyl sulfate (R00529, EC 2.7.7.4). Catalysed by sulfate adenylyltransferase subunit 1: RS694_10650; sulfate adenylyltransferase subunit 2: RS694_10645.
  Hydrogen sulfide => L-Cysteine. O-Acetyl-L-serine + Hydrogen sulfide <=> L-Cysteine + Acetate (R00897, EC 2.5.1.47). Catalysed by cysteine synthase: RS694_17335.

## Modules complete in this genome
  Cysteine biosynthesis, serine => cysteine (M00021)
